Biotin metabolism in Megasphaera nov ERR1022370
Subsystem of AGORA2 Megasphaera nov ERR1022370, a genome-scale metabolic model of Megasphaera nov ERR1022370, version 2.01. It holds 3 reactions and 5 genes.
Reactions are grouped by the subsystem they have in other AGORA2 strains.

1. adenosylmethionine-8-amino-7-oxononanoate transaminase (AMAOTr), EC 2.6.1.62
   8-Amino-7-oxononanoate + S-Adenosyl-L-methionine ⇌ S-Adenosyl-4-methylthio-2-oxobutanoate + 7,8-Diaminononanoate  (cytoplasm)
   Genes: ERR1022370.contigs.RAST.CDS.1034
   MetaNetX MNXR700

2. biotin-carboxyl-carrier-protein:carbon-dioxide ligase (ADP-forming) (BTNCLi)
   Holocarboxylase (biotin covalent bound to Lys residue of apoC) + ATP + Bicarbonate → ADP + Carboxybiotin-carboxyl-carrier protein + H+ + phosphate  (cytoplasm)
   Genes: ERR1022370.contigs.RAST.CDS.709 and ERR1022370.contigs.RAST.CDS.904 and unknown gene and ERR1022370.contigs.RAST.CDS.905

3. Biotin synthase (BTS4), EC 2.8.1.6
   S-Adenosyl-L-methionine + Dethiobiotin + Sulfur → Biotin + 5-Deoxyadenosine + H+ + L-methionine  (cytoplasm)
   Genes: ERR1022370.contigs.RAST.CDS.2145
   MetaNetX MNXR81823